One subsystem of AGORA2 Escherichia coli KTE115, a genome-scale metabolic model of Escherichia coli KTE115, version 2.01: 583 reactions and 114 genes.

1. Demand for ATP, Cytosolic
   ATP + Water -> ADP + proton + hydrogenphosphate  (cytosol)

2. DNA replication
   -> DNA replication  (cytosol)
   Genes: A1Y1_RS07965 and (A1Y1_RS07725 or WP_000710150.1 or WP_000918827.1) and A1Y1_RS04515 and unknown gene and A1Y1_RS20710 and A1Y1_RS03345 and (WP_000126638.1 or A1Y1_RS02615 or WP_000126656.1) and unknown gene and (WP_001596330.1 or A1Y1_RS04525) and A1Y1_RS00105 and A1Y1_RS11110 and (WP_000059111.1 or A1Y1_RS04510) and A1Y1_RS03995 and unknown genes and (A1Y1_RS11920 or WP_001281251.1) and A1Y1_RS17990 and unknown genes and A1Y1_RS21715 and (A1Y1_RS17195 or WP_001295576.1) and A1Y1_RS07890 and unknown gene

3. Protein biosynthesis
   -> Protein biosynthesis  (cytosol)
   Genes: A1Y1_RS06580 and A1Y1_RS06605 and A1Y1_RS06610 and A1Y1_RS06600 and A1Y1_RS07160 and A1Y1_RS11160 and A1Y1_RS06970 and A1Y1_RS07730 and A1Y1_RS07155 and A1Y1_RS04955 and A1Y1_RS06560 and A1Y1_RS06575 and (A1Y1_RS22580 or A1Y1_RS06655) and A1Y1_RS14730 and A1Y1_RS06550 and A1Y1_RS00870 and A1Y1_RS06585 and A1Y1_RS14740 and A1Y1_RS06325 and A1Y1_RS06620 and A1Y1_RS03010 and A1Y1_RS10175 and A1Y1_RS06640 and A1Y1_RS06615 and A1Y1_RS06645 and A1Y1_RS06595 and A1Y1_RS01920 and A1Y1_RS07270 and A1Y1_RS00085 and A1Y1_RS18040 and A1Y1_RS06545 and A1Y1_RS18940 and A1Y1_RS13920 and A1Y1_RS04950 and A1Y1_RS10630 and A1Y1_RS03015 and (A1Y1_RS06715 or WP_000004443.1) and A1Y1_RS12555 and A1Y1_RS01650 and A1Y1_RS06680 and A1Y1_RS06965 and A1Y1_RS15125 and unknown gene and A1Y1_RS03005 and A1Y1_RS01915 and A1Y1_RS10190 and A1Y1_RS09920 and A1Y1_RS05360 and unknown gene and A1Y1_RS00880 and A1Y1_RS04505 and A1Y1_RS21435 and A1Y1_RS18770 and (A1Y1_RS03340 or A1Y1_RS22575) and A1Y1_RS14735 and A1Y1_RS20700 and A1Y1_RS13970 and A1Y1_RS06510 and unknown gene and A1Y1_RS14720 and A1Y1_RS06565 and A1Y1_RS06555 and A1Y1_RS01930 and A1Y1_RS05365 and A1Y1_RS06625 and A1Y1_RS06570 and A1Y1_RS14725 and A1Y1_RS06665 and (A1Y1_RS09005 or A1Y1_RS02285) and A1Y1_RS06590 and A1Y1_RS06515 and A1Y1_RS06635 and A1Y1_RS00180 and A1Y1_RS06660 and A1Y1_RS06630 and unknown gene and A1Y1_RS06670

4. RNA transcription
   -> RNA transcription  (cytosol)
   Genes: A1Y1_RS03000 and (WP_000437371.1 or A1Y1_RS07720) and A1Y1_RS10185 and A1Y1_RS07775 and A1Y1_RS11470 and A1Y1_RS06675 and (WP_001031055.1 or A1Y1_RS07250) and (A1Y1_RS04500 or WP_000239730.1) and A1Y1_RS02995 and unknown genes and A1Y1_RS10365 and unknown gene

Boundary reactions, cytosol, leaves the system: 4-Hydroxy-benzyl alcohol; 5-deoxyribose; 5-Methylthio-D-ribose; S-Adenosyl-4-methylthio-2-oxobutanoate; glycolaldehyde; Hydroquinone; Sodium; Biotin; 5-Deoxyadenosine; glycine betaine; KDO(2)-lipid IV(A) with laurate; [ThiS protein].

Boundary reactions, cytosol, both ways: 4,5-dihydroxy-2,3-pentanedione; Produced biomass; 5,6-Dimethylbenzimidazole; Sulfur; Thiocarboxy-[ThiS protein].

Boundary reactions, extracellular space, both ways: 1,5-Diaminopentane; 1-hydroxy S-ibuprofen; 1-hydroxy S-ibuprofen-glucuronide; 1-OH-midazolam-glucuronide; 1-OH-midazolam; 2-Dehydro-3-deoxy-D-gluconate; 2-Demethylmenaquinone 8; 2-hydroxy-atorvastatin-acid / ortho-hydroxy-atorvastatin acid; 2-hydroxy-atorvastatin-acyl-glucuronide; 2-hydroxy-atorvastatin-lactone / ortho-hydroxy-atorvastatin lactone; 2-hydroxy-atorvastatin-lactone-glucuronide; 2-hydroxy-S-ibuprofen; 2-hydroxy S-ibuprofen-glucuronide; 2-Oxobutanoate; 2-Hydroxycarbamazepine; 2-Hydroxy Carbamazepine Glucuronide; 2-Hydroxymetronidazole; 2-Hydroxymetronidazole Glucuronide; (3,4-dihydroxyphenyl)acetate; L-dopa; 3-hydroxy S-ibuprofen; 3-hydroxy S-ibuprofen-glucuronide; 3-Hydroxyphenylacetate; 3-methoxy-acetaminophen; 3-Hydroxycarbamazepine; 3-Hydroxy Carbamazepine Glucuronide; 3-Hydroxydesloratadine; 3-Hydroxydesloratadine Glucuronide; 3-Hydroxy N-Desethylamiodarone (3-Hydroxy_MDEA) (M8); 3-Hydroxy N-Desethylamiodarone Glucuronide (3-Hydroxy_MDEA_Glc) (M15); 3-Hydroxymorphinan; 3-Hydroxymorphinan O-Glucuronide; 4-Aminobutanoate; 4-Aminobenzoate; 4-Dehydroxytempol; 4-Dehydroxytempol 1-O-Glucuronide; 4-OH-midazolam-glucuronide; (4-hydroxyphenyl)acetaldehyde; 4-Hydroxydiclofenac; 4-Hydroxydiclofenac Glucuronide; 4-Hydroxybenzyl Ketoprofen; 4-Hydroxybenzyl Ketoprofen Glucuronide; 4-Hydroxy Levamisole (M1); 4-Hydroxy Levamisole Glucuronide; 4-Hydroxymethamphetamine; 4-Hydroxymethamphetamine Glucuronide; 4-Hydroxypropanolol; 4-Hydroxypropranolol Glucuronide; 4-Hydroxytriazolam; 4-Hydroxy Triazolam Glucuronide; 4-Hydroxyvoriconazole; 4-Hydroxyvoriconazole Glucuronide; 4-OH-midazolam; 5-Aminosalicylic Acid (Mesalamine); 5-Fluorouracil; 5-Methyltetrahydrofolate; 5-Hydroxy-Sulfapyridine; 5-Hydroxy-Sulfapyridine-O-Glucuronide; 5-hydroxy-fluvastatin; 5-hydroxy-fluvastatin-glucuronide; 6-beta-OH-gliclazide; 6-beta-OH-gliclazide-glucuronide; 6-hydroxy-fluvastatin; 6-hydroxy-fluvastatin-glucuronide; 7-Aminoclonazepam; 7-beta-OH-gliclazide; 7-beta-OH-gliclazide-glucuronide; 7-Dehydrochenodeoxycholate; 3alpha,12alpha-Dihydroxy-7-oxo-5beta-cholanate; 7-hydroxy-Efavirenz; 7-hydroxy-Efavirenz Glucuronide; 8,14-Dihydroxyefavirenz; 8,14-Dihydroxyefavirenz Glucuronide; 8-hydroxy-Efavirenz; 8-hydroxy-Efavirenz Glucuronide; chenodeoxycholate; L-cysteate(1-); N-Hydroxylated Phenacetin; N-Hydroxylated Phenacetin Glucuronide; R-6-Hydroxywarfarin; R-6-Hydroxywarfarin Glucuronate; R-7-Hydroxywarfarin; R-7-Hydroxy Warfarin Glucuronate; R-8-Hydroxywarfarin; R-8-Hydroxywarfarin Glucuronate; S-4-Hydroxywarfarin; S-4-Hydroxywarfarin Glucuronate; S-6-Hydroxywarfarin; S-6-Hydroxywarfarin Glucuronate; Acetate; N-Acetyl-5-Aminosalicylic Acid; Acetyl 4-Aminobenzoylglycine; Acetyl 4-Aminobenzoylglycine Glucuronide; Acetoacetate; Acetaldehyde; N-acetyl-D-glucosamine; N-Acetylisoniazid; acetaminophen/ paracetamol; Acetaminophen Glucuronide; Acetaminophen glucuronide; Adenosine; Adenosylcobalamin; 2-Oxoglutarate; D-alanine; L-alanine; L-alanyl-L-aspartate; L-alanyl-L-glutamine; L-alanyl-L-glutamate; L-alanylglycine; L-alanyl-L-histidine; L-alanyl-L-leucine; L-alanyl-L-threonine; Allantoin; 4-Hydroxyalprazolam; 4-Hydroxyalprazolam Glucuronide; Alpha-Hydroxyalprazolam; Alpha-Hydroxyalprazolam Glucuronide; Desmethylalfentanil (AM14); Desmethylalfentanil Glucuronide (AM14 Glucuronide); AM1c (cyclosporine); AM1c-glucuronide (cyclosporine); N-(4-Hydroxyphenyl)Propanamide (AM5); N-(4-Hydroxyphenyl)Propanamide Glucuronide (AM5 Glucuronide); Desmethylnoralfentanil (AM6); Desmethylnoralfentanil Glucuronide (AM6 Glucuronide); Amiodarone; Carboxylamiodarone (M12); Carboxylamiodarone Glucuronide (M19); Amiodarone Glucuronide (M16); 4-Aminobenzoylglycine; 4-Aminobenzoylglycine Glucuronide; Oxidation Product Of M3 M6; Amantadine M6 Glucuronide; 7-Amino Nitrozepam; L-arabinose; Arbutin; L-arginine; L-asparagine; arsenite; arsenate; L-aspartate; atorvastatin-acid; atorvastatin-acyl-glucuronide / G2; atorvastatin-ether-glucuronide -G1; atorvastatin-lactone; atorvastatin-lactone-ether-glucuronide / G3; (Bis-(P-Hydroxyphenyl)-Pyridyl-2-Methane; Bis-(P-Hydroxy-Phenyl)-Pyridyl-2-Methane Glucuronide; BILR 355; BILR M10.

Boundary reactions, extracellular space, both ways: BILR M12; BILR M14; BILR M15; BILR M16; BILR M7; Bosentan; Bosentan Glucuronide; Biotin; Butyrate; butanesulfonate; benzoate; Benzoic Acid Glucuronide; Benzamide; calcium(2+); S-carboxy ibuprofen; S-carboxy ibuprofen glucuronide; Cob(I)alamin; Cob(II)alamin; Carbamazepine; Carbamazepine Glucuronide; Cadmium; CD6168; CD6168 Glucuronide; cellobiose; L-cysteinylglycine; Chloramphenicol; Chloramphenicol 3-Glucuronide; Choline; Cholate; Citrate; Chloride; Celecoxib; Carboxycelecoxib; Carboxycelecoxib Glucuronide; Celecoxib Glucuronide; Clopidogrel Carboxylic Acid; Clopidogrel Acyl-Beta-D-Glucuronide; Carbon dioxide; Co2+; L-Carnitine; cerivastatin-M1; cerivastatin-M23; cytosine; crotonobetaine; Cu2+; cerivastatin-M1-glucuronide; cerivastatin-M23-glucuronide; Cyanate; Cytidine; Clonazepam; Deaminated Amiodarone (M5); Deaminated Amiodarone Glucuronide (M14); 2-deoxyadenosine; Diclofenac; Diclofenac Acyl Glucuronide; Deoxycytidine; Di-N-Desethylamiodarone (DDEA); Di-N-Desethylamiodarone Glucuronide Conjugate (DDEA_Glc); Desmethylastemizole; Desmethylastemozole Glucuronide; Gemcitabine; 2,2-Difluorodeoxyuridine; glycochenodeoxycholate; Deoxyguanosine; 5,6-Dihydro-5-fluorouracil; 2,3-dihydroxicinnamic acid; 3-(2,3-Dihydroxyphenyl)propanoate; Digoxin; Digoxin 16-Glucuronide; Deoxyinosine; Deleobuvir; Deleobuvir Glucuronide; Dimethylamine; Dimethyl sulfide; Dimethyl sulfoxide; 5-O-Desmethyl Donepezil; 6-O-Desmethyldonepezil; Donepezil Metabolite M11; Donepezil Metabolite M12; Donepezil Metabolite M13; Donepezil Metabolite M14; Donepezil Metabolite M9; Etravarine Dihydroxylated (M4, M5, M6); Etravarine Dihydroxylated Glucuronide; Dihydroxyvoriconazole; Dihydroxyvoriconazole Glucuronide; Dopamine; 2-deoxy-D-ribose; Deoxyuridine; Dextrorphan; Dextrorphan O-Glucuronide; Efavirenz; Efavirenz Glucuronide; Eltrombopag; Eltrombopag Glucuronide (M2); Eltrombopag M3 (Glucuronide Conjugate); Eltrombopag M4 (Glucuronide Conjugate); Estradiol c; 17beta-estradiol 3-glucosiduronic acid; Estriol c; 16-Glucuronide-estriol; Estrone cytosol; estrone 3-glucosiduronic acid; Ethanolamine; ethanesulfonate; Ethanol; Ezetimibe; Ezetimibe Glucuronide; formaldehyde; 5-Fluorocytosine; Fe2+; Fe3+; Ferrichrome; Folate; Formate; D-Fructose; D-Fructuronate; L-Fucose 1-phosphate; Fumarate; fluvastatin; fluvstatin-glucuronide; des-isopropyl-dihydro-fluvastatin-tetranor; des-isopropyl-dihydro-fluvastatin-tetranor-glucuronide; D-Glucose 6-phosphate; D-Galactose; D-Galactarate; D-Galactonate; galactitol; D-Galacturonate; D-Glucosamine; gamma-butyrobetaine; glycocholate; glucuronide-conjugate of 3-methoxy-acetaminophen; D-glucose; D-gluconate; D-glucarate(2-); D-glucuronate; L-glutamine; Galantamine; Galantamine Glucuronide; L-glutamate; Glycine; Glycyl-L-asparagine; Glycyl-L-aspartate; glycine betaine; Glycerol; Glycerol 3-phosphate; glycolate; Gly-Cys; Glycyl-L-glutamine.

Boundary reactions, extracellular space, both ways: Glycyl-L-glutamate; Glycylleucine; Glycyl-L-methionine; Glycylphenylalanine; Glycylproline; Glycyl-L-tyrosine; Gemfibrozil; Gemfibrozil 1-O-Beta-Glucuronide; Gemfibrozil M1 (4-Ring Hydroxylated Metabolite); Gemfibrozil M2 (Benzyl Alcohol Metabolite); Gemfibrozil M3 (Benzoic Acid Metabolite); M3 Glucuronide; M2 Glucuronide; M1 Glucuronide; Guanosine; glucuronide-thiomethyl-acetaminophen conjugate; proton; Hydrogen; Water; Hexadecanoate (n-C16:0); hexanesulfonate; Hg2+; L-histidine; Hesperetin; Hesperetin 3,7-Diglucuronide; Hesperetin 3-O-Glucuronide (Aglycone Of Hesperidin); Hesperetin 3-O-Sulfate; Hesperetin 3-O-Glucuronide 7-Sulfate; Hesperetin 7-O-Glucuronide (Aglycone Of Hesperidin); Hesperetin 7-O-Sulfate; Hesperetin 7-O-Glucuronide 3-Sulfate; Hypoxanthine; ibuprofen-S; ibuprofen acyl glucuronide; L-Idonate; L-isoleucine; Indomethacin; Indomethacin Glucuronide; indole-3-acetate; Indole; Inosine; Indinavir; Indanyl Glucuronide M1; Isethionic acid; Isoniazid; Isosorbide 5-Mononitrate; Isosorbide 5-Mononitrate 2-Beta-D-Glucuronide; potassium; Ketoprofen (2-(3-Benzoylphenyl)Propionic Acid); Ketoprofen Glucuronide; D-lactate; L-lactate; Lactulose; Lactose; L-leucine; Losartan-E3174/ losartan-M6; Losartan; Losartan-N1-glucuronide; Losartan-M4 (glucuronide derivative); Losartan-N2-glucuronide / Losartan-M7; L-lysine; L-malate; Maltose; Maltohexaose; maltotriose; D-Mannose; D-Mannose 6-phosphate; mannotriose (beta-1,4); Midazolam; Midazolam Glucuronide; Midazolam-Glucuronide; Melibiose; methanol; D-Methionine; L-methionine; L-methionyl-L-alanine; L-methionine-R-sulfoxide; L-Methionine Sulfoxide; magnesium; Misonidazole; Misonidazole Glucuronide; Mn2+; D-Mannitol; 3-(n-Morpholino)Propanesulfonic Acid; Menaquinone 7; Menaquinone 8; Morphine; Morphine 3-Glucuronide; Morphine 6-Glucuronide; methanesulfonate; Metronidazole; Metronidazole Beta-D-Glucuronide; Sodium; Nicotinate; Nicotinamide; Nitrosochloramphenicol; Ammonium; NMN; Nitrite; Nitrate; Nisoldipine (M5); Nisoldipine (M5) Glucuronide; Norverapamil; Norverapamil Glucuronide; Nitrazepam, Benzalin, Neozepam; O2; octadecanoate (n-C18:0); O-Desmethylepigalantamine; O-Desmethylepigalantamine Glucuronide; O-Desmethylgalantamine; O-Desmethylgalantamine Glucuronide; Etravarine Monohydroxylated (M1, M2, M3); Etravarine Monohydroxylated Glucuronide (M7); P-Hydroxyphenobarbital; Phenobarbital O-Glucuronide; Ornithine; oxalate(2-); phenylacetate; Lead; p-Cresol; L-phenylalanine; Protoheme; p-hydroxyphenylpropionic acid; 3-(3-Hydroxyphenyl)Propionate Glucuronide; Phenacetin Glucuronide; hydrogenphosphate; Pimelate; (R)-Pantothenate; Propionate; Diphosphate; Phenylpropanoate; L-proline; Probenecid; Probenecid Acyl Beta-D-Glucuronide; Prontosil; Prontosil Glucuronide; Propranolol; Propranolol Glucuronide; Paroxetine Mi; Paroxetine Mii; Paroxetine Mii Glucuronide; Paroxetine Mi Glucuronide; Putrescine; pitavastatin; pitavastatin-glucuronide; pravastatin; pravastatin glucuronide; Pyridoxamine; Pyridoxal; Pyridoxine.

Boundary reactions, extracellular space, both ways: R406; Lactam N-Glucuronide Of R406; R529; Glucuronide R529; R788 (Fostamatinib); Regorafenib; regorafenib-N-ß-glucuronide; Repaglinide; Repaglinide Acyl-Beta-D-Glucuronide; D-ribose; Riboflavin; L-Rhamnose; SKF 104557 (N-Despropyl Ropinirole); SKF 104557 Carbamyl Glucuronide; SKF 96990; SKF 96990 Glucuronide; Hydroxy Ropinirole; SKF 89124 Glucuronide; rosuvastatin; rosuvastatin-glucuronide; Salicin; Sb-611855 (Intermediate Of M3); Sb_Y (Intermediate Of M4); D-glucitol; SCH 488128; SCH 57871; SCH 57871 Glucuronide; selenate; selenite; D-serine; L-serine; Nw 1689 (N-Dealkylated Safinamide); Nw 1689 Acyl Glucuronide; Sulfathiazole; Sulfathiazole Glucuronide; Siroheme; simvastatin-acyl-glucuronide; 2-Sulfamoylacetylphenol; 2-Sulfamoylacetylphenol Glucuronide; simvastatin dihydroxy acid form; SN-38; SN38 glucuronide; sulfate; Spermidine; Sulfinpyrazone; Sulfinpyrazone Glucuronide; Sulfinpyrazone Sulfone; Sulfinpyrazone Sulfone Glucuronide; Sitagliptin; Sitagliptin M3 (Ether Glucuronide Conjugate Of A Hydroxylated Derivative); Sitagliptin M4 (N-Carbomyl Glucuronide Conjugate); Succinate; Sucrose; sulfoacetate; D-Tagaturonate; N-(2-Methyl-3-Chlorophenyl)-Anthranilic Acid; Taurine; taurocholate; taurochenodeoxycholate; Troglitazone; Troglitazone Glucuronide; 5,6,7,8-Tetrahydrofolate; Thiamin; L-threonine; thiomethyl-sulphoxide-conjugate-acetaminophen; Thymidine; Tolfenamic Acid; Tolfenamic Acid 1A; Tolfenamic Acid 1B; Tolfenamic Acid 1X; Tolfenamic Acid 2; Tolfenamic Acid 2A; Tolfenamic Acid 3; Tolfenamic Acid 4; N-(2-Hydroxymethyl-3-Chlorophenyl)-Anthranilic Acid; N-(2-Hydroxymethyl-3-Chloro-4-Hydroxyphenyl)-Anthranilic Acid; N-(2-Formyl-3-Chlorophenyl) Anthranilic Acid; N-(2-Methyl-3- Chloro-4-Hydroxyphenyl)-Anthranilic Acid; Tolfenamic Acid M4A; N-(2-Methyl-3-Chloro-5-Hydroxyphenyl)-Anthranilic Acid; Tolfenamic Acid M5A; Tolfenamic Acid M5B; N-(2-Carboxy-3-Chlorophenyl)-Anthranilic Acid; N-(2-Methyl-3-Chloro-4-Metoxyphenyl)-Anthranilic Acid; Telmisartan; Telmisartan Glucuronide; trimethylamine; thiomethyl-conjugate-acetaminophen; Trimethylamine N-oxide; Tolcapone; Tolcapone N-Acetyl Amino Metabolite; Tolcapone N-Acetyl Amino Glucuronide; Tolcapone Amine Derivative; Tolcapone Amine Glucuronide; Tolcapone 3-Beta-D-Glucuronide; Tempol 1-O-Glucuronide And 4-O-Glucoside; Tempol 4-O-Glucoside; Tempol 4-O-Glucuronide; Tempol Hydroxylamine; Trehalose; L-tryptophan; thiomethyl-sulphoxide-acetaminophen-glucuronide; thiosulfate(2-); tetradecanoate (n-C14:0); L-tyrosine; uracil; Uridine; L-valine; Xanthine; xanthosine; aldehydo-D-xylose; Zinc.

Genes: A1Y1_RS07965, A1Y1_RS07725, WP_000710150.1, WP_000918827.1, A1Y1_RS04515, A1Y1_RS20710, A1Y1_RS03345, WP_000126638.1, A1Y1_RS02615, WP_000126656.1, WP_001596330.1, A1Y1_RS04525, A1Y1_RS00105, A1Y1_RS11110, WP_000059111.1, A1Y1_RS04510, A1Y1_RS03995, A1Y1_RS11920, WP_001281251.1, A1Y1_RS17990, A1Y1_RS21715, A1Y1_RS17195, WP_001295576.1, A1Y1_RS07890, A1Y1_RS06580, A1Y1_RS06605, A1Y1_RS06610, A1Y1_RS06600, A1Y1_RS07160, A1Y1_RS11160, A1Y1_RS06970, A1Y1_RS07730, A1Y1_RS07155, A1Y1_RS04955, A1Y1_RS06560, A1Y1_RS06575, A1Y1_RS22580, A1Y1_RS06655, A1Y1_RS14730, A1Y1_RS06550, A1Y1_RS00870, A1Y1_RS06585, A1Y1_RS14740, A1Y1_RS06325, A1Y1_RS06620, A1Y1_RS03010, A1Y1_RS10175, A1Y1_RS06640, A1Y1_RS06615, A1Y1_RS06645, A1Y1_RS06595, A1Y1_RS01920, A1Y1_RS07270, A1Y1_RS00085, A1Y1_RS18040, A1Y1_RS06545, A1Y1_RS18940, A1Y1_RS13920, A1Y1_RS04950, A1Y1_RS10630, A1Y1_RS03015, A1Y1_RS06715, WP_000004443.1, A1Y1_RS12555, A1Y1_RS01650, A1Y1_RS06680, A1Y1_RS06965, A1Y1_RS15125, A1Y1_RS03005, A1Y1_RS01915, A1Y1_RS10190, A1Y1_RS09920, A1Y1_RS05360, A1Y1_RS00880, A1Y1_RS04505, A1Y1_RS21435, A1Y1_RS18770, A1Y1_RS03340, A1Y1_RS22575, A1Y1_RS14735, A1Y1_RS20700, A1Y1_RS13970, A1Y1_RS06510, A1Y1_RS14720, A1Y1_RS06565, A1Y1_RS06555, A1Y1_RS01930, A1Y1_RS05365, A1Y1_RS06625, A1Y1_RS06570, A1Y1_RS14725, A1Y1_RS06665, A1Y1_RS09005, A1Y1_RS02285, A1Y1_RS06590, A1Y1_RS06515, A1Y1_RS06635, A1Y1_RS00180, A1Y1_RS06660, A1Y1_RS06630, A1Y1_RS06670, A1Y1_RS03000, WP_000437371.1, A1Y1_RS07720, A1Y1_RS10185, A1Y1_RS07775, A1Y1_RS11470, A1Y1_RS06675, WP_001031055.1, A1Y1_RS07250, A1Y1_RS04500, WP_000239730.1, A1Y1_RS02995, A1Y1_RS10365

Subsystem: Exchange/demand reaction